Pathway: Metabolic pathways - Thermococcus sp. AM4 (part 2 of 3)
KEGG pathway tha01100
Organism: Thermococcus sp. AM4 (Prokaryotes > Archaea > Methanobacteriota > Thermococcus)
The steps and any description are KEGG's general ones. This genome's genes are matched to them by orthology.

Cobalamin biosynthesis, cobyrinate a,c-diamide => cobalamin (module M00122, partly present):
Step 3: Adenosyl cobyrinate hexaamide <=> Adenosyl cobinamide. ATP + Adenosyl cobyrinate hexaamide + (R)-1-Aminopropan-2-ol <=> ADP + Orthophosphate + Adenosyl cobinamide (R07302, EC 6.3.1.10). Catalysed by adenosylcobinamide-phosphate synthase: TAM4_688.
Step 4: Adenosyl cobinamide <=> Adenosyl cobinamide phosphate. Reaction R05221 or R06558. No gene is listed for this step.
* Alternative to steps 3-4: Adenosyl cobyrinate hexaamide <=> Adenosyl cobinamide phosphate. Adenosyl cobyrinate hexaamide + D-1-Aminopropan-2-ol O-phosphate + ATP <=> Adenosyl cobinamide phosphate + ADP + Orthophosphate (R06529, EC 6.3.1.10). Catalysed by adenosylcobinamide-phosphate synthase: TAM4_688.
Step 5: Adenosyl cobinamide phosphate <=> Adenosine-GDP-cobinamide. Adenosyl cobinamide phosphate + GTP <=> Adenosine-GDP-cobinamide + Diphosphate (R05222, EC 2.7.7.62). Catalysed by adenosylcobinamide-phosphate guanylyltransferase: TAM4_534.
Step 6: New starting compound: Dimethylbenzimidazole <=> N1-(5-Phospho-alpha-D-ribosyl)-5,6-dimethylbenzimidazole. Reaction R04148. No gene is listed for this step.
Step 7: N1-(5-Phospho-alpha-D-ribosyl)-5,6-dimethylbenzimidazole <=> alpha-Ribazole. Reaction R04594. No gene is listed for this step.
Step 8: Adenosine-GDP-cobinamide + alpha-Ribazole <=> Cobamide coenzyme. Cobamide coenzyme + GMP <=> Adenosine-GDP-cobinamide + alpha-Ribazole (R05223, EC 2.7.8.26). Catalysed by adenosylcobinamide-GDP ribazoletransferase: TAM4_434.

De novo pyrimidine biosynthesis, glutamine (+ PRPP) => UMP (module M00051, partly present):
Step 1: L-Glutamine <=> Carbamoyl phosphate. Reaction R00575. No gene is listed for this step.
Step 2: Carbamoyl phosphate <=> N-Carbamoyl-L-aspartate. Carbamoyl phosphate + L-Aspartate <=> Orthophosphate + N-Carbamoyl-L-aspartate (R01397, EC 2.1.3.2). Catalysed by aspartate carbamoyltransferase catalytic subunit: TAM4_188; aspartate carbamoyltransferase regulatory subunit: TAM4_2425.
Step 3: N-Carbamoyl-L-aspartate <=> (S)-Dihydroorotate. (S)-Dihydroorotate + H2O <=> N-Carbamoyl-L-aspartate (R01993, EC 3.5.2.3). Catalysed by dihydroorotase: TAM4_1240.
Step 4: (S)-Dihydroorotate <=> Orotate. (S)-Dihydroorotate + NAD+ <=> Orotate + H+ + NADH (R01869, EC 1.3.1.14). Catalysed by dihydroorotate dehydrogenase electron transfer subunit: TAM4_1247; dihydroorotate dehydrogenase (NAD+) catalytic subunit: TAM4_1200.
Step 5: Orotate + 5-Phospho-alpha-D-ribose 1-diphosphate <=> Orotidine 5'-phosphate. Orotidine 5'-phosphate + Diphosphate <=> Orotate + 5-Phospho-alpha-D-ribose 1-diphosphate (R01870, EC 2.4.2.10). Catalysed by orotate phosphoribosyltransferase: TAM4_384.
Step 6: Orotidine 5'-phosphate <=> UMP. Orotidine 5'-phosphate <=> UMP + CO2 (R00965, EC 4.1.1.23). Catalysed by orotidine-5'-phosphate decarboxylase: TAM4_217.

NAD biosynthesis, aspartate => quinolinate => NAD (module M00115, partly present):
Step 1: L-Aspartate <=> Iminoaspartate. L-Aspartate + Oxygen <=> Iminoaspartate + Hydrogen peroxide (R00481, EC 1.4.3.16). Catalysed by L-aspartate oxidase: TAM4_544.
Step 2: Iminoaspartate <=> Quinolinate. Quinolinate + 2 H2O + Orthophosphate <=> Iminoaspartate + Glycerone phosphate (R04292, EC 2.5.1.72). Catalysed by quinolinate synthase: TAM4_756.
Step 3: Quinolinate <=> Nicotinate D-ribonucleotide. Nicotinate D-ribonucleotide + Diphosphate + CO2 <=> Quinolinate + 5-Phospho-alpha-D-ribose 1-diphosphate (R03348, EC 2.4.2.19). Catalysed by nicotinate-nucleotide pyrophosphorylase (carboxylating): TAM4_790.
Step 4: Nicotinate D-ribonucleotide <=> Deamino-NAD+. ATP + Nicotinate D-ribonucleotide <=> Diphosphate + Deamino-NAD+ (R03005, EC 2.7.7.1). Catalysed by nicotinamide-nucleotide adenylyltransferase: TAM4_2357.
Step 5: Deamino-NAD+ <=> NAD+. ATP + Deamino-NAD+ + Ammonia <=> AMP + Diphosphate + NAD+ (R00189, EC 6.3.1.5). Catalysed by NAD+ synthase: TAM4_1434.

Pyrimidine deoxyribonucleotide biosynthesis, UDP => dTTP (module M00938, partly present):
Step 1: UDP <=> dUDP. Reaction R02018 (TAM4_1100), as in step 7 of module M00053.
Step 2: dUDP <=> dUTP. Reaction R02331 (TAM4_303), as in step 8 of module M00053.
Step 3: dUTP <=> dUMP. Reaction R02100. No gene is listed for this step.
Step 4: dUMP <=> dTMP. 5,10-Methylenetetrahydrofolate + dUMP + NADPH + H+ <=> Tetrahydrofolate + dTMP + NADP+ (R06613, EC 2.1.1.148). Catalysed by thymidylate synthase (FAD): TAM4_1954.
Step 5: dTMP <=> dTDP. ATP + dTMP <=> ADP + dTDP (R02094, EC 2.7.4.9). Catalysed by dTMP kinase: TAM4_1803.
Step 6: dTDP <=> dTTP. ATP + dTDP <=> ADP + dTTP (R02093, EC 2.7.4.6). Catalysed by nucleoside-diphosphate kinase: TAM4_303.

Guanine ribonucleotide biosynthesis, IMP => GDP,GTP (module M00050, partly present):
Step 1: IMP <=> Xanthosine 5'-phosphate. IMP + NAD+ + H2O <=> Xanthosine 5'-phosphate + NADH + H+ (R01130, EC 1.1.1.205). Catalysed by IMP dehydrogenase: TAM4_493.
Step 2: Xanthosine 5'-phosphate <=> GMP. ATP + Xanthosine 5'-phosphate + Ammonia <=> AMP + Diphosphate + GMP (R01230, EC 6.3.5.2). Catalysed by GMP synthase (glutamine-hydrolysing): TAM4_445, TAM4_993. Alternatively: ATP + Xanthosine 5'-phosphate + L-Glutamine + H2O <=> AMP + Diphosphate + GMP + L-Glutamate (R01231, EC 6.3.5.2). Catalysed by GMP synthase (glutamine-hydrolysing): TAM4_445, TAM4_993.
Step 3: GMP <=> GDP. Reaction R00332. No gene is listed for this step.
Step 4: GDP <=> GTP. ATP + GDP <=> ADP + GTP (R00330, EC 2.7.4.6). Catalysed by nucleoside-diphosphate kinase: TAM4_303.

Glycine cleavage system (module M00621, partly present):
Step 1: Glycine + Lipoylprotein <=> [Protein]-S8-aminomethyldihydrolipoyllysine + CO2 (R03425, EC 1.4.4.2). Catalysed by glycine cleavage system P protein (glycine dehydrogenase) subunit 1: TAM4_1744; glycine cleavage system P protein (glycine dehydrogenase) subunit 2: TAM4_1701.
Step 2: [Protein]-S8-aminomethyldihydrolipoyllysine + Tetrahydrofolate <=> Dihydrolipoylprotein + 5,10-Methylenetetrahydrofolate + Ammonia (R04125, EC 2.1.2.10). Catalysed by glycine cleavage system T protein (aminomethyltransferase): TAM4_1339.
Step 3: Dihydrolipoylprotein <=> Lipoylprotein. Reaction R03815. No gene is listed for this step.
Step 4: From the substrate of step 2: Glycine + Tetrahydrofolate <=> Ammonia + 5,10-Methylenetetrahydrofolate. Glycine + Tetrahydrofolate + NAD+ <=> 5,10-Methylenetetrahydrofolate + Ammonia + CO2 + NADH + H+ (R01221, EC 1.4.1.27). Catalysed by glycine cleavage system P protein (glycine dehydrogenase) subunit 1: TAM4_1744; glycine cleavage system P protein (glycine dehydrogenase) subunit 2: TAM4_1701; glycine cleavage system T protein (aminomethyltransferase): TAM4_1339; glycine cleavage system H protein: TAM4_835.

UDP-GalNAc biosynthesis, Fru-6P => UDP-GalNAc (module M01002, partly present):
Step 1: D-Fructose 6-phosphate <=> D-Glucosamine 6-phosphate. Reaction R00768 (TAM4_485, TAM4_986), as in step 1 of module M00909.
Step 2: D-Glucosamine 6-phosphate <=> D-Galactosamine 6-phosphate. Reaction R12220. No gene is listed for this step.
Step 3: D-Galactosamine 6-phosphate <=> alpha-D-Galactosamine 1-phosphate. Reaction R12221. No gene is listed for this step.
Step 4: alpha-D-Galactosamine 1-phosphate <=> N-Acetyl-alpha-D-galactosamine 1-phosphate. Acetyl-CoA + alpha-D-Galactosamine 1-phosphate <=> CoA + N-Acetyl-alpha-D-galactosamine 1-phosphate (R12242, EC 2.3.1.276). Catalysed by UDP-N-acetylglucosamine diphosphorylase / glucose-1-phosphate thymidylyltransferase / UDP-N-acetylgalactosamine diphosphorylase / glucosamine-1-phosphate N-acetyltransferase / galactosamine-1-phosphate N-acetyltransferase: TAM4_697.
Step 5: N-Acetyl-alpha-D-galactosamine 1-phosphate <=> UDP-N-acetyl-D-galactosamine. UTP + N-Acetyl-alpha-D-galactosamine 1-phosphate <=> Diphosphate + UDP-N-acetyl-D-galactosamine (R10183, EC 2.7.7.83). Catalysed by UDP-N-acetylglucosamine diphosphorylase / glucose-1-phosphate thymidylyltransferase / UDP-N-acetylgalactosamine diphosphorylase / glucosamine-1-phosphate N-acetyltransferase / galactosamine-1-phosphate N-acetyltransferase: TAM4_697.

Methionine degradation (module M00035, partly present):
Step 1: L-Methionine <=> S-Adenosyl-L-methionine. Orthophosphate + Diphosphate + S-Adenosyl-L-methionine <=> ATP + L-Methionine + H2O (R00177, EC 2.5.1.6). Catalysed by S-adenosylmethionine synthetase: TAM4_2471.
Step 2: S-Adenosyl-L-methionine <=> S-Adenosyl-L-homocysteine. Reaction R04858. No gene is listed for this step.
Step 3: S-Adenosyl-L-homocysteine <=> L-Homocysteine. S-Adenosyl-L-homocysteine + H2O <=> Adenosine + L-Homocysteine (R00192, EC 3.13.2.1). Catalysed by adenosylhomocysteinase: TAM4_1708.
Step 4: L-Serine + L-Homocysteine <=> L-Cystathionine. Reaction R01290. No gene is listed for this step.

Propanoyl-CoA metabolism, propanoyl-CoA => succinyl-CoA (module M00741, partly present):
Step 1: Propanoyl-CoA <=> (S)-Methylmalonyl-CoA. Reaction R01859. No gene is listed for this step.
Step 2: (S)-Methylmalonyl-CoA <=> (R)-Methylmalonyl-CoA. (R)-Methylmalonyl-CoA <=> (S)-Methylmalonyl-CoA (R02765, EC 5.1.99.1). Catalysed by methylmalonyl-CoA/ethylmalonyl-CoA epimerase: TAM4_345.
Step 3: (R)-Methylmalonyl-CoA <=> Succinyl-CoA (R00833, EC 5.4.99.2). Catalysed by methylmalonyl-CoA mutase, N-terminal domain: TAM4_1527; methylmalonyl-CoA mutase, C-terminal domain: TAM4_240.

Glycogen degradation, glycogen => glucose-6P (module M00855, partly present):
Step 1: Starch <=> D-Glucose 1-phosphate. Starch + Orthophosphate <=> Amylose + D-Glucose 1-phosphate (R02111, EC 2.4.1.1). Catalysed by glycogen phosphorylase: TAM4_1498; 4-alpha-glucanotransferase: TAM4_15.
Step 2: D-Glucose 1-phosphate <=> D-Glucose 6-phosphate (R08639, EC 5.4.2.2). Catalysed by phosphomannomutase / phosphoglucomutase: TAM4_546.

Further reactions:
* Acetoacetyl-[acp] <=> (3R)-3-Hydroxybutanoyl-[acyl-carrier protein]. (3R)-3-Hydroxybutanoyl-[acyl-carrier protein] + NADP+ <=> Acetoacetyl-[acp] + NADPH + H+ (R04533, EC 1.1.1.100). Catalysed by 3-oxoacyl-[acyl-carrier protein] reductase: TAM4_2165, TAM4_537.
* 3-Oxohexanoyl-[acp] <=> (3R)-3-Hydroxyhexanoyl-[acyl-carrier protein]. (3R)-3-Hydroxyhexanoyl-[acyl-carrier protein] + NADP+ <=> 3-Oxohexanoyl-[acp] + NADPH + H+ (R04953, EC 1.1.1.100). Catalysed by 3-oxoacyl-[acyl-carrier protein] reductase: TAM4_2165, TAM4_537.
* 3-Oxooctanoyl-[acp] <=> (3R)-3-Hydroxyoctanoyl-[acyl-carrier protein]. (3R)-3-Hydroxyoctanoyl-[acyl-carrier protein] + NADP+ <=> 3-Oxooctanoyl-[acp] + NADPH + H+ (R04536, EC 1.1.1.100). Catalysed by 3-oxoacyl-[acyl-carrier protein] reductase: TAM4_2165, TAM4_537.
* 3-Oxodecanoyl-[acp] <=> (3R)-3-Hydroxydecanoyl-[acyl-carrier protein]. (3R)-3-Hydroxydecanoyl-[acyl-carrier protein] + NADP+ <=> 3-Oxodecanoyl-[acp] + NADPH (R04534, EC 1.1.1.100). Catalysed by 3-oxoacyl-[acyl-carrier protein] reductase: TAM4_2165, TAM4_537.
* 3-Oxododecanoyl-[acp] <=> (3R)-3-Hydroxydodecanoyl-[acyl-carrier protein]. (3R)-3-Hydroxydodecanoyl-[acyl-carrier protein] + NADP+ <=> 3-Oxododecanoyl-[acp] + NADPH + H+ (R04964, EC 1.1.1.100). Catalysed by 3-oxoacyl-[acyl-carrier protein] reductase: TAM4_2165, TAM4_537.
* 3-Oxotetradecanoyl-[acp] <=> (3R)-3-Hydroxytetradecanoyl-[acyl-carrier protein]. (3R)-3-Hydroxytetradecanoyl-[acyl-carrier protein] + NADP+ <=> 3-Oxotetradecanoyl-[acp] + NADPH + H+ (R04566, EC 1.1.1.100). Catalysed by 3-oxoacyl-[acyl-carrier protein] reductase: TAM4_2165, TAM4_537.
* 3-Oxohexadecanoyl-[acp] <=> (3R)-3-Hydroxypalmitoyl-[acyl-carrier protein]. (3R)-3-Hydroxypalmitoyl-[acyl-carrier protein] + NADP+ <=> 3-Oxohexadecanoyl-[acp] + NADPH + H+ (R04543, EC 1.1.1.100). Catalysed by 3-oxoacyl-[acyl-carrier protein] reductase: TAM4_2165, TAM4_537.
* 3-Oxohexanoyl-CoA <=> Butanoyl-CoA + Acetyl-CoA. Acetyl-CoA + Butanoyl-CoA <=> CoA + 3-Oxohexanoyl-CoA (R01177, EC 2.3.1.9). Catalysed by acetyl-CoA C-acetyltransferase: TAM4_466.
* Fumarate <=> (S)-Malate. (S)-Malate <=> Fumarate + H2O (R01082, EC 4.2.1.2). Catalysed by fumarate hydratase subunit alpha: TAM4_1379; fumarate hydratase subunit beta: TAM4_1288.
* Acetyl-CoA <=> Pyruvate. 2 Reduced ferredoxin + Acetyl-CoA + CO2 + 2 H+ <=> 2 Oxidized ferredoxin + Pyruvate + CoA (R01196, EC 1.2.7.1, 1.2.7.11). Catalysed by pyruvate ferredoxin oxidoreductase alpha subunit: TAM4_1335; pyruvate ferredoxin oxidoreductase beta subunit: TAM4_1386; pyruvate ferredoxin oxidoreductase delta subunit: TAM4_1397; 2-oxoglutarate/2-oxoacid ferredoxin oxidoreductase subunit alpha: TAM4_1882, TAM4_2160; 2-oxoglutarate/2-oxoacid ferredoxin oxidoreductase subunit beta: TAM4_1941, TAM4_2188; 2-oxoisovalerate/pyruvate ferredoxin oxidoreductase gamma subunit: TAM4_1107.
* Pyruvate <=> Phosphoenolpyruvate. ATP + Pyruvate + H2O <=> AMP + Phosphoenolpyruvate + Orthophosphate (R00199, EC 2.7.9.2). Catalysed by pyruvate, water dikinase: TAM4_928.
* Pyruvate <=> Oxaloacetate. ATP + Pyruvate + HCO3- <=> ADP + Orthophosphate + Oxaloacetate (R00344, EC 6.4.1.1). Catalysed by pyruvate carboxylase subunit B: TAM4_1788.
* Succinyl-CoA <=> 2-Oxoglutarate. 2 Reduced ferredoxin + Succinyl-CoA + CO2 + 2 H+ <=> 2 Oxidized ferredoxin + 2-Oxoglutarate + CoA (R01197, EC 1.2.7.11, 1.2.7.3). Catalysed by 2-oxoglutarate/2-oxoacid ferredoxin oxidoreductase subunit alpha: TAM4_1882, TAM4_2160; 2-oxoglutarate/2-oxoacid ferredoxin oxidoreductase subunit beta: TAM4_1941, TAM4_2188; 2-oxoglutarate ferredoxin oxidoreductase subunit delta: TAM4_2091; 2-oxoglutarate ferredoxin oxidoreductase subunit gamma: TAM4_1869, TAM4_1911.
* (2S)-Ethylmalonyl-CoA <=> (2R)-Ethylmalonyl-CoA (R09979, EC 5.1.99.1). Catalysed by methylmalonyl-CoA/ethylmalonyl-CoA epimerase: TAM4_345.
* 2-Oxoglutarate <=> L-Glutamate. L-Glutamate + NADP+ + H2O <=> 2-Oxoglutarate + Ammonia + NADPH + H+ (R00248, EC 1.4.1.13, 1.4.1.3). Catalysed by glutamate dehydrogenase (NAD(P)+): TAM4_369; glutamate synthase (NADPH) small chain: TAM4_1090, TAM4_594, TAM4_608, TAM4_859.
* CO2 + D-Ribulose 1,5-bisphosphate <=> 3-Phospho-D-glycerate. D-Ribulose 1,5-bisphosphate + CO2 + H2O <=> 2 3-Phospho-D-glycerate (R00024, EC 4.1.1.39). Catalysed by ribulose-bisphosphate carboxylase large chain: TAM4_1764.
* D-Erythrose 4-phosphate + Glycerone phosphate <=> Sedoheptulose 1,7-bisphosphate. Sedoheptulose 1,7-bisphosphate <=> Glycerone phosphate + D-Erythrose 4-phosphate (R01829, EC 4.1.2.13). Catalysed by fructose-bisphosphate aldolase, class I: TAM4_1624.
* 6-(Hydroxymethyl)-7,8-dihydropterin <=> Dihydropteroate. 6-(Hydroxymethyl)-7,8-dihydropterin + 4-Aminobenzoate <=> Dihydropteroate + H2O (R03066, EC 2.5.1.15). Catalysed by dihydropteroate synthase: TAM4_1536.
* 6-Hydroxymethyl-7,8-dihydropterin diphosphate <=> Dihydropteroate. 6-Hydroxymethyl-7,8-dihydropterin diphosphate + 4-Aminobenzoate <=> Diphosphate + Dihydropteroate (R03067, EC 2.5.1.15). Catalysed by dihydropteroate synthase: TAM4_1536.
* 5'-Methylthioadenosine <=> S-Methyl-5-thio-D-ribose 1-phosphate. 5'-Methylthioadenosine + Orthophosphate <=> Adenine + S-Methyl-5-thio-D-ribose 1-phosphate (R01402, EC 2.4.2.28). Catalysed by 5'-methylthioadenosine phosphorylase: TAM4_1279.
* S-Methyl-5-thio-D-ribose 1-phosphate <=> S-Methyl-5-thio-D-ribulose 1-phosphate (R04420, EC 5.3.1.23). Catalysed by methylthioribose-1-phosphate isomerase: TAM4_1825.
* 2-Methyl-6-phytylquinol <=> 2,3-Dimethyl-5-phytylquinol. 2-Methyl-6-phytylquinol + S-Adenosyl-L-methionine <=> 2,3-Dimethyl-5-phytylquinol + S-Adenosyl-L-homocysteine (R07501, EC 2.1.1.295). Catalysed by MPBQ/MSBQ methyltransferase: TAM4_1741.
* 6-Geranylgeranyl-2-methylbenzene-1,4-diol <=> 6-Geranylgeranyl-2,3-dimethylbenzene-1,4-diol. S-Adenosyl-L-methionine + 6-Geranylgeranyl-2-methylbenzene-1,4-diol <=> S-Adenosyl-L-homocysteine + 6-Geranylgeranyl-2,3-dimethylbenzene-1,4-diol (R10710, EC 2.1.1.295). Catalysed by MPBQ/MSBQ methyltransferase: TAM4_1741.
* L-2-Aminoadipate <=> 2-Oxoadipate. L-2-Aminoadipate + 2-Oxoglutarate <=> 2-Oxoadipate + L-Glutamate (R01939, EC 2.6.1.39). Catalysed by 2-aminoadipate transaminase: TAM4_626.
* Glycine <=> L-Serine. 5,10-Methylenetetrahydrofolate + Glycine + H2O <=> Tetrahydrofolate + L-Serine (R00945, EC 2.1.2.1). Catalysed by glycine hydroxymethyltransferase: TAM4_1931.
* Hydroxypyruvate <=> D-Glycerate. D-Glycerate + NAD+ <=> Hydroxypyruvate + NADH + H+ (R01388, EC 1.1.1.26). Catalysed by glyoxylate reductase: TAM4_137, TAM4_909.
* D-Glycerate <=> 2-Phospho-D-glycerate. D-Glycerate + ATP <=> 2-Phospho-D-glycerate + ADP (R08572, EC 2.7.1.165). Catalysed by glycerate 2-kinase: TAM4_501.
* alpha-D-Glucose 6-phosphate <=> beta-D-Glucose 6-phosphate (R02739, EC 5.3.1.9). Catalysed by glucose-6-phosphate isomerase, archaeal: TAM4_2347.
* L-Glutamate <=> L-Glutamyl-tRNA(Glu). tRNA(Glu) + L-Glutamate + ATP <=> L-Glutamyl-tRNA(Glu) + Diphosphate + AMP (R05578, EC 6.1.1.17). Catalysed by glutamyl-tRNA synthetase: TAM4_1822.
* Protoporphyrinogen IX <=> Protoporphyrin. Protoporphyrinogen IX + 3 Quinone <=> Protoporphyrin + 3 Hydroquinone (R09489, EC 1.3.5.3). Catalysed by menaquinone-dependent protoporphyrinogen oxidase: TAM4_2076.
* Protoporphyrin <=> Heme. Protoporphyrin + Fe2+ <=> Heme + 2 H+ (R00310, EC 4.98.1.1). Catalysed by protoporphyrin/coproporphyrin ferrochelatase: TAM4_2206.
* 2-Phosphoglycolate <=> Glycolate. 2-Phosphoglycolate + H2O <=> Glycolate + Orthophosphate (R01334, EC 3.1.3.18). Catalysed by phosphoglycolate phosphatase: TAM4_1868; phosphoglycolate phosphatase: TAM4_1074.
* Glyoxylate + L-Glutamate <=> 2-Oxoglutarate + Glycine. Glycine + 2-Oxoglutarate <=> Glyoxylate + L-Glutamate (R00372, EC 2.6.1.-). Catalysed by 2-aminoadipate transaminase: TAM4_626; glyoxylate aminotransferase: TAM4_424.
* Glyoxylate <=> Glycine. L-Alanine + Glyoxylate <=> Pyruvate + Glycine (R00369, EC 2.6.1.-). Catalysed by 2-aminoadipate transaminase: TAM4_626; glyoxylate aminotransferase: TAM4_424.
* 3-Ketoglutaryl-[acp] methyl ester <=> 3-Hydroxyglutaryl-[acp] methyl ester. 3-Ketoglutaryl-[acp] methyl ester + NADPH + H+ <=> 3-Hydroxyglutaryl-[acp] methyl ester + NADP+ (R10116, EC 1.1.1.100). Catalysed by 3-oxoacyl-[acyl-carrier protein] reductase: TAM4_2165, TAM4_537.
* 3-Ketopimeloyl-[acp] methyl ester <=> 3-Hydroxypimeloyl-[acp] methyl ester. 3-Ketopimeloyl-[acp] methyl ester + NADPH + H+ <=> 3-Hydroxypimeloyl-[acp] methyl ester + NADP+ (R10120, EC 1.1.1.100). Catalysed by 3-oxoacyl-[acyl-carrier protein] reductase: TAM4_2165, TAM4_537.
* Adenylyl-[sulfur-carrier protein] <=> Thiocarboxy-[sulfur-carrier protein]. [Enzyme]-S-sulfanylcysteine + Adenylyl-[sulfur-carrier protein] + Reduced acceptor <=> AMP + Thiocarboxy-[sulfur-carrier protein] + [Enzyme]-cysteine + Acceptor (R07461, EC 2.8.1.4). Catalysed by tRNA uracil 4-sulfurtransferase: TAM4_1529, TAM4_1726.
* Thiamin monophosphate <=> Thiamin diphosphate. ATP + Thiamin monophosphate <=> ADP + Thiamin diphosphate (R00617, EC 2.7.4.16). Catalysed by thiamine-monophosphate kinase: TAM4_510.
* Demethylmenaquinol <=> Menaquinol. Demethylmenaquinol + S-Adenosyl-L-methionine <=> Menaquinol + S-Adenosyl-L-homocysteine (R09736, EC 2.1.1.163). Catalysed by demethylmenaquinone methyltransferase / 2-methoxy-6-polyprenyl-1,4-benzoquinol methylase: TAM4_2017.
* 4-Hydroxybenzoate + all-trans-Polyprenyl diphosphate <=> 4-Hydroxy-3-polyprenylbenzoate. all-trans-Polyprenyl diphosphate + 4-Hydroxybenzoate <=> 4-Hydroxy-3-polyprenylbenzoate + Diphosphate (R05000, EC 2.5.1.39). Catalysed by 4-hydroxybenzoate polyprenyltransferase: TAM4_2363.
* 4-Hydroxy-3-polyprenylbenzoate <=> 2-Polyprenylphenol. 2-Polyprenylphenol + CO2 <=> 4-Hydroxy-3-polyprenylbenzoate (R04985, EC 4.1.1.98). Catalysed by 4-hydroxy-3-polyprenylbenzoate decarboxylase: TAM4_1993; flavin prenyltransferase: TAM4_2025.
* 2-Methoxy-6-all-trans-polyprenyl-1,4-benzoquinol <=> 5-Methoxy-2-methyl-3-(all-trans-polyprenyl)benzene-1,4-diol. S-Adenosyl-L-methionine + 2-Methoxy-6-all-trans-polyprenyl-1,4-benzoquinol <=> S-Adenosyl-L-homocysteine + 5-Methoxy-2-methyl-3-(all-trans-polyprenyl)benzene-1,4-diol (R09737, EC 2.1.1.201). Catalysed by demethylmenaquinone methyltransferase / 2-methoxy-6-polyprenyl-1,4-benzoquinol methylase: TAM4_2017.
* meso-2,6-Diaminoheptanedioate <=> L-Lysine. meso-2,6-Diaminoheptanedioate <=> L-Lysine + CO2 (R00451, EC 4.1.1.20). Catalysed by diaminopimelate decarboxylase: TAM4_1880.
* UDP-glucose <=> UDP-glucuronate. UDP-glucose + H2O + 2 NAD+ <=> UDP-glucuronate + 2 NADH + 2 H+ (R00286, EC 1.1.1.22). Catalysed by UDPglucose 6-dehydrogenase: TAM4_218.
* N-Succinyl-LL-2,6-diaminoheptanedioate <=> LL-2,6-Diaminoheptanedioate. N-Succinyl-LL-2,6-diaminoheptanedioate + H2O <=> Succinate + LL-2,6-Diaminoheptanedioate (R02734, EC 3.5.1.18). Catalysed by succinyl-diaminopimelate desuccinylase: TAM4_437.
* L-Aspartate 4-semialdehyde <=> L-Homoserine. L-Homoserine + NAD+ <=> L-Aspartate 4-semialdehyde + NADH + H+ (R01773, EC 1.1.1.3). Catalysed by homoserine dehydrogenase: TAM4_378.
* L-Aspartate 4-semialdehyde <=> L-Homoserine. L-Homoserine + NADP+ <=> L-Aspartate 4-semialdehyde + NADPH + H+ (R01775, EC 1.1.1.3). Catalysed by homoserine dehydrogenase: TAM4_378.
* Coproporphyrin III <=> Fe-coproporphyrin III. Fe-coproporphyrin III + 2 H+ <=> Coproporphyrin III + Fe2+ (R11329, EC 4.99.1.9). Catalysed by protoporphyrin/coproporphyrin ferrochelatase: TAM4_2206.
* Oxaloacetate <=> L-Aspartate. L-Aspartate + 2-Oxoglutarate <=> Oxaloacetate + L-Glutamate (R00355, EC 2.6.1.1). Catalysed by aspartate aminotransferase: TAM4_36.
* Coenzyme M 7-mercaptoheptanoylthreonine-phosphate heterodisulfide <=> Coenzyme B + Coenzyme M. Coenzyme B + Coenzyme M + 2 Reduced ferredoxin + 2 CO2 + 2 H+ <=> Coenzyme M 7-mercaptoheptanoylthreonine-phosphate heterodisulfide + 2 Oxidized ferredoxin + 2 Formate (R11944, EC 1.8.98.6). Catalysed by formate dehydrogenase (coenzyme F420) alpha subunit: TAM4_1110.
* N-Acetyl-L-citrulline <=> L-Citrulline. N-Acetyl-L-citrulline + H2O <=> Acetate + L-Citrulline (R09107, EC 3.5.1.16). Catalysed by acetylornithine deacetylase: TAM4_1545.
* Indoleglycerol phosphate <=> Indole. Indoleglycerol phosphate <=> Indole + D-Glyceraldehyde 3-phosphate (R02340, EC 4.2.1.20). Catalysed by tryptophan synthase beta chain: TAM4_288.
* 7,8-Dihydroneopterin 3'-triphosphate <=> 6-Carboxy-5,6,7,8-tetrahydropterin. 7,8-Dihydroneopterin 3'-triphosphate + H2O <=> 6-Carboxy-5,6,7,8-tetrahydropterin + Acetaldehyde + Triphosphate (R09959, EC 4.1.2.50). Catalysed by 6-pyruvoyltetrahydropterin/6-carboxytetrahydropterin synthase: TAM4_341.
* 6-Carboxy-5,6,7,8-tetrahydropterin <=> 7-Carboxy-7-carbaguanine. 6-Carboxy-5,6,7,8-tetrahydropterin <=> 7-Carboxy-7-carbaguanine + Ammonia (R10002, EC 4.3.99.3). Catalysed by 7-carboxy-7-deazaguanine synthase: TAM4_2072.
* 7-Carboxy-7-carbaguanine <=> 7-Cyano-7-carbaguanine. 2 ATP + Ammonia + 7-Carboxy-7-carbaguanine <=> 2 AMP + 2 Diphosphate + 7-Cyano-7-carbaguanine (R09978, EC 6.3.4.20). Catalysed by 7-cyano-7-deazaguanine synthase: TAM4_1276.
* Acetate <=> Acetyl-CoA. ATP + Acetate + CoA <=> AMP + Diphosphate + Acetyl-CoA (R00235, EC 6.2.1.1). Catalysed by acetyl-CoA synthetase: TAM4_1436.
* CO2 <=> CO. CO + H2O + 2 Oxidized ferredoxin <=> CO2 + 2 Reduced ferredoxin + 2 H+ (R07157, EC 1.2.7.4). Catalysed by anaerobic carbon-monoxide dehydrogenase iron sulfur subunit: TAM4_1054, TAM4_766; anaerobic carbon-monoxide dehydrogenase catalytic subunit: TAM4_1067, TAM4_582.
* IMP <=> Inosine. IMP + H2O <=> Inosine + Orthophosphate (R01126, EC 3.1.3.5). Catalysed by 5'/3'-nucleotidase: TAM4_1948.
* AMP <=> Adenosine. AMP + H2O <=> Adenosine + Orthophosphate (R00183, EC 3.1.3.5). Catalysed by 5'/3'-nucleotidase: TAM4_1948.
* Maleic acid <=> Fumarate (R01087, EC 5.2.1.1). Catalysed by maleate isomerase: TAM4_1581.
* 7,8-Dihydroneopterin 3'-triphosphate <=> 6-Pyruvoyltetrahydropterin. 7,8-Dihydroneopterin 3'-triphosphate <=> 6-Pyruvoyltetrahydropterin + Triphosphate (R04286, EC 4.2.3.12). Catalysed by 6-pyruvoyltetrahydropterin/6-carboxytetrahydropterin synthase: TAM4_341.
* L-Tyrosine <=> Tyramine. L-Tyrosine <=> Tyramine + CO2 (R00736, EC 4.1.1.25). Catalysed by tyrosine decarboxylase / aspartate 1-decarboxylase: TAM4_357.
* Ammonia <=> L-Glutamine. ATP + L-Glutamate + Ammonia <=> ADP + Orthophosphate + L-Glutamine (R00253, EC 6.3.1.2). Catalysed by glutamine synthetase: TAM4_1390.
* Carbamoyl phosphate <=> L-Citrulline. Carbamoyl phosphate + L-Ornithine <=> Orthophosphate + L-Citrulline (R01398, EC 2.1.3.3). Catalysed by ornithine carbamoyltransferase: TAM4_1861.
* Indoleglycerol phosphate <=> L-Tryptophan. L-Serine + Indoleglycerol phosphate <=> L-Tryptophan + D-Glyceraldehyde 3-phosphate + H2O (R02722, EC 4.2.1.20). Catalysed by tryptophan synthase beta chain: TAM4_288.
* N-Acetylornithine <=> L-Ornithine. N-Acetylornithine + H2O <=> Acetate + L-Ornithine (R00669, EC 3.5.1.16). Catalysed by acetylornithine deacetylase: TAM4_1545.
* D-Glyceraldehyde <=> D-Glycerate. D-Glyceraldehyde + H2O + Oxidized ferredoxin <=> D-Glycerate + H+ + Reduced ferredoxin (R08571, EC 1.2.7.5). Catalysed by aldehyde:ferredoxin oxidoreductase: TAM4_1594, TAM4_178, TAM4_573.
* L-Tyrosine <=> 3-(4-Hydroxyphenyl)pyruvate. L-Tyrosine + 2-Oxoglutarate <=> 3-(4-Hydroxyphenyl)pyruvate + L-Glutamate (R00734, EC 2.6.1.1, 2.6.1.9). Catalysed by aspartate aminotransferase: TAM4_36; histidinol-phosphate aminotransferase: TAM4_1525, TAM4_983.
* L-Aspartate <=> beta-Alanine. L-Aspartate <=> beta-Alanine + CO2 (R00489, EC 4.1.1.11). Catalysed by tyrosine decarboxylase / aspartate 1-decarboxylase: TAM4_357.
* O-Phospho-L-homoserine <=> L-Threonine. O-Phospho-L-homoserine + H2O <=> L-Threonine + Orthophosphate (R01466, EC 4.2.3.1). Catalysed by threonine synthase: TAM4_156, TAM4_1634.
* Dephospho-CoA <=> CoA. ATP + Dephospho-CoA <=> ADP + CoA (R00130, EC 2.7.1.24). Catalysed by dephospho-CoA kinase: TAM4_34.
* 1D-myo-Inositol 3-phosphate <=> myo-Inositol. 1D-myo-Inositol 3-phosphate + H2O <=> myo-Inositol + Orthophosphate (R01187, EC 3.1.3.25). Catalysed by myo-inositol-1(or 4)-monophosphatase: TAM4_1800.
* (S)-1-Pyrroline-5-carboxylate <=> L-Proline. L-Proline + NADP+ <=> (S)-1-Pyrroline-5-carboxylate + NADPH + H+ (R01251, EC 1.5.1.2). Catalysed by pyrroline-5-carboxylate reductase: TAM4_1500.
* 3'-Phosphoadenylyl sulfate <=> Sulfite. Thioredoxin + 3'-Phosphoadenylyl sulfate <=> Thioredoxin disulfide + Sulfite + Adenosine 3',5'-bisphosphate (R02021, EC 1.8.4.8). Catalysed by phosphoadenosine phosphosulfate reductase: TAM4_506.
* UDP-alpha-D-galactose <=> UDP-glucose. UDP-glucose <=> UDP-alpha-D-galactose (R00291, EC 5.1.3.2). Catalysed by UDP-glucose 4-epimerase: TAM4_1420, TAM4_665.
* (S)-1-Pyrroline-5-carboxylate <=> L-Proline. L-Proline + NAD+ <=> (S)-1-Pyrroline-5-carboxylate + NADH + H+ (R01248, EC 1.5.1.2). Catalysed by pyrroline-5-carboxylate reductase: TAM4_1500.
* GMP <=> Guanosine. GMP + H2O <=> Guanosine + Orthophosphate (R01227, EC 3.1.3.5). Catalysed by 5'/3'-nucleotidase: TAM4_1948.
* Phenylpyruvate <=> L-Phenylalanine. L-Phenylalanine + 2-Oxoglutarate <=> Phenylpyruvate + L-Glutamate (R00694, EC 2.6.1.1, 2.6.1.9). Catalysed by aspartate aminotransferase: TAM4_36; histidinol-phosphate aminotransferase: TAM4_1525, TAM4_983.
* 4-Aminobutanoate <=> Succinate semialdehyde. 4-Aminobutanoate + 2-Oxoglutarate <=> Succinate semialdehyde + L-Glutamate (R01648, EC 2.6.1.19). Catalysed by 4-aminobutyrate aminotransferase: TAM4_1225, TAM4_1269.
* alpha-D-Glucose 6-phosphate <=> D-Glucose 1-phosphate. D-Glucose 1-phosphate <=> alpha-D-Glucose 6-phosphate (R00959, EC 5.4.2.2). Catalysed by phosphomannomutase / phosphoglucomutase: TAM4_546.
* Fe-coproporphyrin III <=> Heme. Fe-coproporphyrin III + 2 S-Adenosyl-L-methionine <=> Heme + 2 CO2 + 2 5'-Deoxyadenosine + 2 L-Methionine (R12002, EC 1.3.98.6). Catalysed by AdoMet-dependent heme synthase: TAM4_2088.
* 2-Methyl-6-solanyl-1,4-benzoquinol <=> Plastoquinol-9. S-Adenosyl-L-methionine + 2-Methyl-6-solanyl-1,4-benzoquinol <=> S-Adenosyl-L-homocysteine + Plastoquinol-9 (R10709, EC 2.1.1.295). Catalysed by MPBQ/MSBQ methyltransferase: TAM4_1741.
* Ubiquinone + NADH + H+ => Ubiquinol + NAD+. Ubiquinone + NADH + H+ + 4 H+ <=> Ubiquinol + NAD+ + 4 H+ (R11945, EC 7.1.1.2). Catalysed by NADH-quinone oxidoreductase subunit B: TAM4_526; NADH-quinone oxidoreductase subunit C: TAM4_979; NADH-quinone oxidoreductase subunit D: TAM4_489; NADH-quinone oxidoreductase subunit E: TAM4_7; NADH-quinone oxidoreductase subunit F: TAM4_363; NADH-quinone oxidoreductase subunit H: TAM4_2302; NADH-quinone oxidoreductase subunit I: TAM4_690; NADH-quinone oxidoreductase subunit M: TAM4_661.
* D-Ribose 5-phosphate <=> 5-Phospho-alpha-D-ribose 1-diphosphate. ATP + D-Ribose 5-phosphate <=> AMP + 5-Phospho-alpha-D-ribose 1-diphosphate (R01049, EC 2.7.6.1). Catalysed by ribose-phosphate pyrophosphokinase: TAM4_93.
* ADP + Orthophosphate <=> ATP + H2O. ATP + H2O <=> ADP + Orthophosphate (R00086, EC 3.6.1.15). Catalysed by nucleoside-triphosphatase: TAM4_1678.
* D-Ribose 5-phosphate + D-Glyceraldehyde 3-phosphate + L-Glutamine <=> Pyridoxal phosphate. D-Ribose 5-phosphate + D-Glyceraldehyde 3-phosphate + L-Glutamine <=> Pyridoxal phosphate + L-Glutamate + 3 H2O + Orthophosphate (R10089, EC 4.3.3.6). Catalysed by pyridoxal 5'-phosphate synthase pdxS subunit: TAM4_735; pyridoxal 5'-phosphate synthase pdxT subunit: TAM4_685.
* 3-Oxostearoyl-[acp] <=> (3R)-3-Hydroxyoctadecanoyl-[acyl-carrier protein]. 3-Oxostearoyl-[acp] + NADPH + H+ <=> (3R)-3-Hydroxyoctadecanoyl-[acyl-carrier protein] + NADP+ (R07763, EC 1.1.1.100). Catalysed by 3-oxoacyl-[acyl-carrier protein] reductase: TAM4_2165, TAM4_537.
* Octanoic acid <=> [Lipoyl-carrier protein E2]-N6-octanoyl-L-lysine. ATP + Octanoic acid + Lipoyl-carrier protein E2 <=> [Lipoyl-carrier protein E2]-N6-octanoyl-L-lysine + AMP + Diphosphate (R12429, EC 6.3.1.20). Catalysed by lipoate---protein ligase: TAM4_1169, TAM4_855.
* 3-Oxopropanoate <=> beta-Alanine. beta-Alanine + 2-Oxoglutarate <=> 3-Oxopropanoate + L-Glutamate (R00908, EC 2.6.1.19). Catalysed by 4-aminobutyrate aminotransferase: TAM4_1225, TAM4_1269.
